TBhypometabat3815Balanced (celawson87/reverseEcology): Peptidoglycan Biosynthesis|Photorespiration (oxidative C2 cycle)|Glutamine synthetases|Peptidoglycan Biosynthesis 2|Glutamine, Glutamate, Aspartate and Asparagine Biosynthesis|Ammonia assimilation
Organism: an organism or community that the file does not name
3 reactions and 1 gene.

reaction | equation | compartment | EC | gene rule | PMID
rxn03409: Undecaprenyl-diphospho-N-acetylmuramoyl-(N-acetylglucosamine)- | ATP + Undecaprenyl-diphospho-N-acetylmuramoyl--N-acetylglucosamine-L-ala-D-glu-meso-2-6-diaminopimeloyl-D-ala-D-ala + NH3 → ADP + H+ + Phosphate + Undecaprenyl-diphospho-N-acetylmuramoyl-(N-acetylglucosamine)-L-alanyl-D-glutaminyl-meso-2,6-diaminopimeloyl-D-alanyl-D-alanine | cytoplasm | 6.3.1.2 | kb|g.234910.CDS.368 | -
rxn03407: Undecaprenyl-diphospho-N-acetylmuramoyl-(N-acetylglucosamine)- | ATP + NH3 + Undecaprenyl-diphospho-N-acetylmuramoyl-(N-acetylglucosamine)-L-alanyl-gamma-D-glutamyl-L-lysyl-D-alanyl-D-alanine → ADP + H+ + Phosphate + Undecaprenyl-diphospho-N-acetylmuramoyl-(N-acetylglucosamine)-L-alanyl-D-isoglutaminyl-L-lysyl-D-alanyl-D-alanine | cytoplasm | 6.3.1.2 | kb|g.234910.CDS.368 | -
rxn03406: Undecaprenyl-diphospho-N-acetylmuramoyl-(N-acetylglucosamine)- | ATP + NH3 + Undecaprenyl-diphospho-N-acetylmuramoyl-(N-acetylglucosamine)-L-alanyl-D-glutamyl-L-lysyl-D-alanyl-D-alanine → ADP + H+ + Phosphate + Undecaprenyl-diphospho-N-acetylmuramoyl-(N-acetylglucosamine)-L-alanyl-D-glutaminyl-L-lysyl-D-alanyl-D-alanine | cytoplasm | 6.3.1.2 | kb|g.234910.CDS.368 | -